Generated by homology with MetaCyc database (JunGeng/Microbiota-D3): formaldehyde assimilation II (assimilatory RuMP Cycle)
Organism: an organism or community that the file does not name
6 reactions and 6 genes.

reaction | equation | compartment | EC | gene rule | PMID
fructose-bisphosphate aldolase;fructose-1,6-bisphosphate aldolase;D-fructose-1,6-bisphosphate D-glyceraldehyde-3-phosphate-lyase (glycerone-phosphate-forming);fructose bisphosphate aldolase;D-fructose 1,6-bisphosphate aldolase | beta-D-fructose 1,6-bisphosphate <-> glycerone phosphate + D-glyceraldehyde 3-phosphate | system | 4.1.2.13 | WP_012740054.1 | -
transketolase;D-fructose 6-phosphate:D-glyceraldehyde-3-phosphate glycolaldehydetransferase | D-erythrose 4-phosphate + D-xylulose 5-phosphate <-> beta-D-fructofuranose 6-phosphate + D-glyceraldehyde 3-phosphate | system | 2.2.1.1 | WP_012740226.1 | -
6-phosphofructokinase;6-phosphofructose kinase | ATP + beta-D-fructofuranose 6-phosphate -> ADP + beta-D-fructose 1,6-bisphosphate + H+ | system | 2.7.1.11 | WP_012738733.1 or WP_012739904.1 | -
transketolase;sedoheptulose-7-phosphate:D-glyceraldehyde-3-phosphate glycoaldehyde transferase | Sedoheptulose7-phosphate + D-glyceraldehyde 3-phosphate <-> ribose-5-phosphate + D-xylulose 5-phosphate | system | 2.2.1.1 | WP_012740226.1 | -
ribose-5-phosphate isomerase;ribose-5-phosphate isomerase A;ribose 5-phosphate isomerase | ribose-5-phosphate <-> D-ribulose 5-phosphate | system | 5.3.1.6 | WP_012740160.1 | -
ribulose-phosphate 3-epimerase;ribulose phosphate 3-epimerase;pentose-5-phosphate 3-epimerase | D-ribulose 5-phosphate <-> D-xylulose 5-phosphate | system | 5.1.3.1 | WP_041688508.1 | -